LPL_RA7 (Devlin-Moyer/macaw): L-lysine biosynthesis I
Organism: Lactiplantibacillus plantarum WCFS1
5 reactions and 8 genes.

reaction | equation | compartment | EC | gene rule | PMID
aspartate semialdehyde dehydrogenase;aspartate-semialdehyde dehydrogenase;aspartate-beta-semialdehyde dehydrogenase | L-aspartate-semialdehyde + NADP+ + phosphate <-> L-aspartyl-4-phosphate + NADPH + H+ | system | 1.2.1.11 | lp_1346 or lp_2570 | -
aspartate kinase;aspartokinase | ATP + L-aspartate <-> ADP + L-aspartyl-4-phosphate | system | 2.7.2.4 | lp_0979 or lp_2308 | -
diaminopimelate decarboxylase | meso-diaminopimelate + H+ -> CO2 + L-lysine | system | 4.1.1.20 | lp_1713 | -
4-hydroxy-tetrahydrodipicolinate synthase | L-aspartate-semialdehyde + pyruvate -> (2S,4S)-4-hydroxy-2,3,4,5-tetrahydrodipicolinate + H+ + H2O | system | 4.3.3.7 | lp_2123 or lp_2685 | 20503968
4-hydroxy-tetrahydrodipicolinate reductase | (2S,4S)-4-hydroxy-2,3,4,5-tetrahydrodipicolinate + NADPH + H+ -> (S)-2,3,4,5-tetrahydrodipicolinate + NADP+ + H2O | system | 1.17.1.8 | lp_1874 | 4378965